103817.8 (emmamglass/ProbioticsAndWomensHealth), a genome-scale metabolic model of Janibacter terrae: subsystems with one or two reactions
The model file names no subsystems; reactions are grouped by the subsystem or pathway that their identifiers have in BiGG, VMH, KEGG or MetaCyc, so a group may be only a fragment of its pathway.
Gene identifiers with a prefix, such as jte:ASJ30_13260, appear to be sequence matches in KEGG and can belong to other species.

1. Atech2, EC 4.2.1.119, 4.2.1.17, 4.2.1.55
   3-Hydroxybutanoyl-CoA <=> H2O + Crotonyl-CoA  (cytosol)
   Genes: jte:ASJ30_13260 or jte:ASJ30_13905 or jte:ASJ30_10165 or jte:ASJ30_13535 or dex:HWD60_13890 or jte:ASJ30_13455 or sdf:ACG33_12435 or dbr:Deba_0530
Subsystem: unsaturated, even numbered fatty acid beta-oxidation

1. Dolichyl-phosphate beta-glucosyltransferase, EC 2.4.1.117
   UDP-glucose + Dolichyl phosphate + H+ <=> UDP + Dolichyl beta-D-glucosyl phosphate  (cytosol)
   Genes: now:GBF35_07095
2. GDPmannose:dolichyl-phosphate O-beta-D-mannosyltransferase, EC 2.4.1.83
   GDP-mannose + H+ + Dolichyl phosphate <=> Dolichyl phosphate D-mannose + GDP  (cytosol)
   Genes: nsr:NS506_07821 or hals:D7D81_14135 or slx:SLAV_14735 or jte:ASJ30_07805
Subsystem: N-Glycan biosynthesis

1. Glu-Trna(Gln):L-Glutamine Amido-Ligase(Adp-Forming), EC 6.3.5.7
   L-Glutamine + Glu-tRNA(Gln) + H2O + ATP <=> L-Glutamate + Gln-tRNA(Gln) + ADP + Phosphate + H+  (cytosol)
   Genes: jte:ASJ30_04570 or jte:ASJ30_15240 or jte:ASJ30_04565 or jte:ASJ30_04575
2. Asp-tRNA(Asn):L-glutamine amido-ligase (ADP-forming), EC 6.3.5.6
   Asn-tRNA(Asn) + ADP + Phosphate + L-Glutamate + 2 H+ <=> Asp-tRNA(Asn) + H2O + ATP + L-Glutamine  (cytosol)
   Genes: jte:ASJ30_04570 or jte:ASJ30_15240 or jte:ASJ30_04565 or jte:ASJ30_04575
Subsystem: Aminoacyl-tRNA biosynthesis

1. Propanoyl-Coa:Nadp+ 2-Oxidoreductase, Nucleus, EC 1.3.1.-, 1.3.1.84
   NADP + Propionyl-CoA <=> NADPH + H+ + Acrylyl-CoA  (cytosol)
   Genes: niy:FQ775_13560
Subsystem: Carbon fixation pathways in prokaryotes

1. ALAR, EC 5.1.1.1
   L-Alanine <=> D-Alanine  (cytosol)
   Genes: jte:ASJ30_12060
2. ALAALAr, EC 6.3.2.4
   ATP + 2 D-Alanine => ADP + Phosphate + H+ + Ala-Ala  (cytosol)
   Genes: jte:ASJ30_04810
Subsystem: D-Alanine metabolism

1. 3alpha,7alpha-dihydroxy-5beta-cholestanoyl-CoA 25-epimerase, EC 5.1.99.4
   (25R)-3alpha,7alpha-Dihydroxy-5beta-cholestanoyl-CoA <=> (25S)-3alpha,7alpha-Dihydroxy-5beta-cholestanoyl-CoA  (cytosol)
   Genes: jte:ASJ30_13680 or jte:ASJ30_00320 or hda:BB347_11505
2. 3alpha,7alpha,12alpha-trihydroxy-5beta-cholestan-26-oyl-CoA25-epimerase, EC 5.1.99.4
   (25R)-3alpha,7alpha,12alpha-Trihydroxy-5beta-cholestan-26-oyl-CoA <=> (25S)-3alpha,7alpha,12alpha-Trihydroxy-5beta-cholestan-26-oyl-CoA  (cytosol)
   Genes: jte:ASJ30_13680 or jte:ASJ30_00320 or hda:BB347_11505
Subsystem: Primary bile acid biosynthesis

1. rxn04527
   (S)-DNPA + 2 H+ <=> 5-Deoxodihydrokalafungin  (cytosol)
   Genes: sdv:BN159_2506
2. R09354
   Plicamycin => 4'-keto-mithramycin + 2 H+  (cytosol)
   Genes: ag:CAK50787
Subsystem: Biosynthesis of type II polyketide products

1. Udp-N-Acetyl-D-Glucosamine:Undecaprenyl-Phosphate N-Acetyl-D-Glucosamine Phosphotransferase, EC 2.7.8.33
   Undecaprenylphosphate + UDP-N-acetylglucosamine <=> UMP + Undecaprenyl diphospho N-acetyl-glucosamine  (cytosol)
   Genes: gur:Gura_3046 or sro:Sros_6053 or jte:ASJ30_04215
Subsystem: enterobacterial common antigen biosynthesis

1. ATP:molybdopterin adenylyltransferase, EC 2.7.7.75
   Molybdopterin + ATP <=> 5'-O-{[({[(5aR,8R,9aR)-2-amino-4-oxo-6-sulfanyl-7-sulfido-3,5,5a,8,9a,10-hexahydro-4H-pyrano[3,2-g]pteridin-8-yl]methoxy}phosphinato)oxy]phosphinato}adenosine + PPi  (cytosol)
   Genes: rpne:NCTC8284_03738 or sat:SYN_02931
2. Adenylyl-Molybdopterin:Molybdate Molybdate Transferase (Amp-Forming), EC 2.10.1.1
   Molybdate + H+ + 5'-O-{[({[(5aR,8R,9aR)-2-amino-4-oxo-6-sulfanyl-7-sulfido-3,5,5a,8,9a,10-hexahydro-4H-pyrano[3,2-g]pteridin-8-yl]methoxy}phosphinato)oxy]phosphinato}adenosine <=> Mo-molybdopterin + H2O + AMP  (cytosol)
   Genes: iva:Isova_2221 or jte:ASJ30_10505 or lxl:KDY119_02433 or aai:AARI_04680 or nbr:O3I_034690
Subsystem: molybdenum cofactor biosynthesis

1. S-Adenosyl-L-Methionine:Caffeoyl-Coa 3-O-Methyltransferase, EC 2.1.1.104
   5-Hydroxyferuloyl-CoA + S-Adenosyl-L-methionine <=> Sinapoyl-CoA + S-Adenosyl-homocysteine + H+  (cytosol)
   Genes: palb:EJC50_23605
2. Beta-D-Glucosyl-2-Coumarinate Glucohydrolase, EC 3.2.1.21
   beta-D-Glucosyl-2-coumarinate + H2O <=> beta-D-Glucose + 2-Coumarinate  (cytosol)
   Genes: lxy:O159_27230 or lmoi:VV02_05725 or stri:C7M71_026530
Subsystem: Phenylpropanoid biosynthesis

1. Propionate--Coa Ligase, EC 6.2.1.1, 6.2.1.17
   ATP + CoA + Propionate => PPi + AMP + H+ + Propionyl-CoA  (cytosol)
   Genes: msv:Mesil_1587 or hmc:HYPMC_1937 or jte:ASJ30_13110
Subsystem: beta-alanine biosynthesis II

1. 2-Dehydro-3-deoxy-L-arabinonate hydro-lyase, EC 4.2.1.141, 4.2.1.43
   2-Dehydro-3-deoxy-L-pentonate => 2,5-Dioxopentanoate + H2O  (cytosol)
   Genes: paut:Pdca_64040 or sod:Sant_0675
2. D-Glucuronolactone:NAD+ oxidoreductase, EC 1.2.1.3
   Glucurone + 2 H2O + NAD <=> D-Glucarate + NADH + 3 H+  (cytosol)
   Genes: sld:T261_0279
Subsystem: Ascorbate and aldarate metabolism

1. Pyruvate Dehydrogenase, EC 1.2.1.-, 1.2.1.M10, 1.2.4.1
   NAD + CoA + Pyruvate <=> NADH + CO2 + Acetyl-CoA  (cytosol)
   Genes: jte:ASJ30_06425 or cthm:CFE_2278 or jte:ASJ30_14040 or jte:ASJ30_10210 or jte:ASJ30_09290 or jte:ASJ30_14035 or bcad:DBX24_07740 or jte:ASJ30_14045 or maad:AZF01_07505 or hdf:AArcSl_0408 or nsr:NS506_03143 or tpe:Tpen_1824
Subsystem: pyruvate fermentation to acetate and lactate I

1. 2-Oxoglutarate dehydrogenase complex, EC 1.2.1.M9, 1.2.4.2, 1.8.1.4
   NAD + CoA + 2-Oxoglutarate <=> NADH + CO2 + Succinyl-CoA  (cytosol)
   Genes: jte:ASJ30_06425 or cthm:CFE_2278 or jte:ASJ30_10210 or bcad:DBX24_07740 or jli:EXU32_08095 or jte:ASJ30_04120 or hdf:AArcSl_0408 or nsr:NS506_03143 or tpe:Tpen_1824
Subsystem: superpathway of cytosolic glycolysis (plants), pyruvate dehydrogenase and TCA cycle

1. 5-fluoromuconolactone lactonohydrolase, EC 3.1.1.45
   5-Fluoromuconolactone + H2O <=> F- + 2 H+ + Maleylacetate  (cytosol)
   Genes: llu:AKJ09_01258 or stri:C7M71_003025 or strf:ASR50_04085 or jte:ASJ30_14345
2. 4-fluoromuconolactone lactonohydrolase, EC 3.1.1.45
   4-Fluoromuconolactone + H2O <=> 2 H+ + F- + Maleylacetate  (cytosol)
   Genes: llu:AKJ09_01258 or stri:C7M71_003025 or strf:ASR50_04085 or jte:ASJ30_14345
Subsystem: Fluorobenzoate degradation

1. rxn04476
   dTDP-3-amino-2,3,6-trideoxy-D-threo-hexopyranos-4-ulose + S-Adenosyl-L-methionine => dTDP-3-amino-2,3,6-trideoxy-C-methyl-D-erythro-hexopyranos-4-ulose + S-Adenosyl-homocysteine + H+  (cytosol)
   Genes: ahm:TL08_05820
Subsystem: Biosynthesis of vancomycin group antibiotics

1. epsilon-Caprolactone lactonohydrolase, EC 3.1.1.-, 3.1.1.17
   2-Oxepanone + H2O => 6-Hydroxyhexanoate + H+  (cytosol)
   Genes: jli:EXU32_15055 or fer:FNB15_01320 or brk:CWS35_14895
2. N-cyclohexylformamide hydro-lyase, EC 4.2.1.103
   N-Cyclohexylformamide + H+ <=> Cyclohexyl isocyanide + H2O  (cytosol)
   Genes: tgr:Tgr7_1680
Subsystem: Caprolactam degradation

1. S-sulfanylglutathione:oxygen oxidoreductase, EC 1.13.11.18
   S-Sulfanylglutathione + H2O + O2 => GSH + H+ + Sulfite  (cytosol)
   Genes: cbaa:SRAA_0536
Subsystem: sulfide oxidation III (persulfide dioxygenase)

1. 4-amino-5-aminomethyl-2-methylpyrimidine aminohydrolase, EC 3.5.99.2
   NH3 + Toxopyrimidine => (4-amino-2-methylpyrimidin-5-yl)methanaminium + H2O + H+  (cytosol)
   Genes: ars:ADJ73_01850 or cmv:CMUST_05735
Subsystem: base-degraded thiamine salvage

1. FMN reductase, EC 1.5.1.-, 1.5.1.29, 1.5.1.38
   NADPH + FMN + H+ <=> NADP + FMNH2  (cytosol)
   Genes: jte:ASJ30_06685 or jte:ASJ30_00555 or aja:AJAP_39860
Subsystem: Butirosin and neomycin biosynthesis

1. D-Threo-2,4-Diaminopentanoate:Nadp+ Oxidoreductase(Deaminating), EC 1.4.1.12
   2,4-Diaminopentanoate + H2O + NADP <=> 2-Amino-4-oxopentanoate + NADPH + NH3 + H+  (cytosol)
   Genes: jte:ASJ30_13565
2. D-threo-2,4-diaminopentanoate:NAD+ oxidoreductase (deaminating), EC 1.4.1.12
   H2O + NAD + 2,4-Diaminopentanoate <=> NADH + NH3 + H+ + 2-Amino-4-oxopentanoate  (cytosol)
   Genes: jte:ASJ30_13565
Subsystem: D-Arginine and D-ornithine metabolism

1. 4'-demethylrebeccamycin D-glucose-lyase, EC 4.3.3.5
   1,11-dichloro-12-(beta-D-glucopyranosyl)-12,13-dihydro-5H-indolo[2,3-a]pyrrolo[3,4-c]carbazole-5,7(6H)-dione + H2O <=> Dichloroarcyriaflavin A + beta-D-Glucose  (cytosol)
   Genes: ag:BAC10673
Subsystem: rebeccamycin biosynthesis

1. R07385, EC 3.1.4.4
   Plasmenylethanolamine + H2O <=> 2-Acyl-1-(1-alkenyl)-sn-glycero-3-phosphate + H+ + Aminoethanol  (cytosol)
   Genes: fsi:Flexsi_0525
Subsystem: Ether lipid metabolism

1. S-(Hydroxymethyl)Mycothiol:Nad+ Oxidoreductase, EC 1.1.1.306
   (1S,2R,3R,4S,5S,6R)-2,3,4,5,6-pentahydroxycyclohexyl 2-{[N-acetyl-S-(hydroxymethyl)-L-cysteinyl]amino}-2-deoxy-alpha-D-glucopyranoside + NAD <=> S-Formylmycothiol + NADH + H+  (cytosol)
   Genes: bfa:Bfae_21860 or jte:ASJ30_01620
Subsystem: methanol oxidation to carbon dioxide

1. Penicillin amidohydrolase, EC 3.5.1.11
   Penam + H2O <=> 6-Aminopenicillanate + Carboxylic acid  (cytosol)
   Genes: sfi:SFUL_2896 or jme:EEW87_015750 or jte:ASJ30_00620 or jte:ASJ30_02095
2. rxn03327, EC 1.21.3.1
   ACV + O2 => Isopenicillin N + 2 H2O  (cytosol)
   Genes: psuu:Psuf_059690
Subsystem: Penicillin and cephalosporin biosynthesis

1. (S)-3-Hydroxybutanoyl-CoA:NADP+ oxidoreductase, EC 1.1.1.157, 1.1.1.36
   3-Hydroxybutanoyl-CoA + NADP <=> NADPH + H+ + Acetoacetyl-CoA  (cytosol)
   Genes: jte:ASJ30_11265 or jte:ASJ30_04315
Subsystem: acetyl-CoA fermentation to butanoate II

1. R09259
   3,5,7,9,11,13,15-Heptaoxo-hexadecanoyl-[acp] <=> 7,9,12-Octaketide intermediate 1  (cytosol)
   Genes: cai:Caci_6487
Subsystem: Biosynthesis of type II polyketide backbone

1. Salicylate Nadh Oxygen Oxidoreductase 1 Hydroxylating Decarboxylating, EC 1.14.13.1
   SALC + NADH + O2 + 2 H+ => H2O + NAD + CO2 + Catechol  (cytosol)
   Genes: mprt:ET475_03565
Subsystem: Dioxin degradation

1. 1-Hydroxy-2-Naphthoate,Nadh:Oxygen Oxidoreductase (2-Hydroxylating, Decarboxylating), EC 1.14.13.1, 1.14.13.135
   1-Hydroxy-2-naphthoate + NADH + O2 + 2 H+ => H2O + NAD + CO2 + 1,2-Naphthalenediol  (cytosol)
   Genes: mprt:ET475_03565
Subsystem: Polycyclic aromatic hydrocarbon degradation

1. Gallate:oxygen 3,4-oxidoreductase (decyclizing), EC 1.13.11.3
   Gallate + O2 => 2-Pyrone-4,6-dicarboxylate + H2O + H+  (cytosol)
   Genes: rag:B739_1836
Subsystem: gallate degradation II

1. 4-Hydroxyacetophenone Monooxygenase, EC 1.14.13.84
   4'-Hydroxyacetophenone + NADPH + O2 => 4-Hydroxyphenylacetate + H2O + NADP  (cytosol)
   Genes: rhu:A3Q40_00667 or sphb:EP837_01273
Subsystem: Bisphenol degradation

1. Atp:3'-Dephospho-Coa 5-Triphosphoribosyltransferase, EC 2.4.2.52, 2.7.8.25
   ATP + Dephospho-CoA <=> 2'-(5''-triphosphoribosyl)-3'-dephospho-CoA + Adenine  (cytosol)
   Genes: auh:AWM75_07060
Subsystem: citrate lyase activation

1. O3-Acetyl-L-serine acetate-lyase (adding hydrogen sulfide), EC 2.5.1.47
   O-Acetyl-L-serine + Selenide <=> Acetate + Selenocysteine  (cytosol)
   Genes: pfla:Pflav_073950 or jte:ASJ30_13870
Subsystem: superpathway of seleno-compound metabolism

1. 1-deoxy-1-imino-D-erythrose 4-phosphate synthase, EC 2.2.1.1
   Aminofructose 6-phosphate + ribose-5-phosphate <=> Iminoerythrose 4-phosphate + Sedoheptulose7-phosphate  (cytosol)
   Genes: jte:ASJ30_08260
Subsystem: Biosynthesis of ansamycins

1. Transketolase, Putative, EC 2.2.1.1
   D-fructose-6-phosphate + Glyceraldehyde3-phosphate <=> D-Xylulose5-phosphate + D-Erythrose4-phosphate  (cytosol)
   Genes: jte:ASJ30_08260
2. Sedoheptulose 1,7-Bisphosphate D-Glyceraldehyde-3-Phosphate-Lyase, EC 4.1.2.-, 4.1.2.13
   Glycerone-phosphate + D-Erythrose4-phosphate <=> Sedoheptulose 1,7-bisphosphate  (cytosol)
   Genes: jte:ASJ30_01030
Subsystem: Carbon fixation in photosynthetic organisms

1. octanoyl-[acp]:protein N6-octanoyltransferase, EC 2.3.1.181
   Apoprotein + Octanoyl-ACP <=> Protein N6-(octanoyl)lysine + H+ + ACP  (cytosol)
   Genes: jte:ASJ30_06400
Subsystem: Lipoic acid metabolism

1. (E)-cinnamoyl-CoA:(R)-phenyllactate CoA-transferase, EC 2.8.3.17
   (E)-Cinnamoyl-CoA + PLCT <=> (R)-Phenyllactyl-CoA + (E)-Cinnamate + H+  (cytosol)
   Genes: cbl:CLK_2708
Subsystem: Tropane, piperidine and pyridine alkaloid biosynthesis

1. S-Adenosyl-L-Methionine:Dtdp-3-Amino-3,4,6-Trideoxy-Alpha-D-Glucopyranose 3-N,N-Dimethyltransferase, EC 2.1.1.234
   dTDP-3-amino-3,4,6-trideoxy-alpha-D-glucose + 2 S-Adenosyl-L-methionine => dTDP-alpha-D-desosamine + 2 S-Adenosyl-homocysteine + 2 H+  (cytosol)
   Genes: sen:SACE_0718
Subsystem: Polyketide sugar unit biosynthesis

1. N-acetyldemethylphosphinothricin:L-alanine:L-alanine ligase(AMP-forming)
   N-Adpt + H2O + 3 ATP + 2 L-Alanine <=> N-Acetyldemethylphosphinothricin tripeptide + 3 PPi + 3 AMP + 6 H+  (cytosol)
   Genes: ag:CAJ14039
Subsystem: Phosphonate and phosphinate metabolism

1. R05506, EC 2.3.1.-, 2.3.1.16
   Benzoyl acetyl-CoA + CoA <=> Benzoyl-CoA + Acetyl-CoA  (cytosol)
   Genes: jte:ASJ30_13460 or jte:ASJ30_06945
Subsystem: Ethylbenzene degradation

1. Carbonic acid hydro-lyase, EC 4.2.1.1
   H+ + H2CO3 <=> H2O + CO2  (cytosol)
   Genes: jte:ASJ30_03040
Subsystem: cyanate degradation

1. phosphomevalonate decarboxylase
   5-phosphomevalonate + H+ => Isopentenyl phosphate + H2O + CO2  (cytosol)
Subsystem: mevalonate pathway II (archaea)

1. acyl-[acyl-carrier-protein] synthetase  (n-C10:0), EC 6.2.1.20
   Decanoate + ATP + ACP <=> PPi + AMP + H+ + Decanoyl-ACP  (cytosol)
Subsystem: 9-decynoate biosynthesis

1. rxn41427_c, EC 2.8.1.m
   2 Reduced-ferredoxins + 3 H+ + H2S + L-Aspartate4-semialdehyde <=> 2 Oxidized-ferredoxins + H2O + Homocysteine  (cytosol)
Subsystem: L-methionine biosynthesis IV (archaea)

1. L-Aspartate-4-Semialdehyde Hydro-Lyase (Adding Pyruvate And Cyclizing), EC 4.2.1.52
   Pyruvate + L-Aspartate4-semialdehyde => Dihydrodipicolinate + 2 H2O + H+  (cytosol)
Subsystem: L-lysine biosynthesis I

1. Farnesyl Diphosphate:Isopentenyl Diphosphate Farnesyl Cistransferase, EC 2.5.1.-
   Isopentenyldiphosphate + Farnesyldiphosphate => trans,trans,cis-Geranylgeranyl diphosphate + PPi + H+  (cytosol)
Subsystem: rubber biosynthesis

1. RXN-9458.ce
   2 Fe2+ [extracellular] <=> 2 Fe2+ [cytosol]
Subsystem: iron reduction and absorption

1. Udp-N-Acetyl-D-Mannosamine:N-Acetyl-Beta-D-Glucosaminyldiphosphoundecaprenol Beta-1,4-N-Acetylmannosaminyltransferase, EC 2.4.1.187
   Undecaprenyl diphospho N-acetyl-glucosamine + UDP-N-acetyl-D-mannosamine <=> N-Acetyl-beta-D-mannosaminyl-1,4-N-acetyl-D- glucosaminyldiphosphoundecaprenol + UDP  (cytosol)
Subsystem: poly(ribitol phosphate) wall teichoic acid biosynthesis I (B. subtilis)

1. Geranyl-Diphosphate Diphosphate-Lyase [Cyclizing, (-)-Endo-Fenchol-Forming], EC 4.2.3.10
   H2O + Geranyldiphosphate <=> Fenchyl alcohol + PPi + H+  (cytosol)
Subsystem: Monoterpenoid biosynthesis

1. NITROGENASE-RXN, EC 1.18.6.1
   16 H2O + 16 ATP + N2 + 8 Reduced-ferredoxins <=> 16 ADP + 16 Phosphate + 2 NH3 + 6 H+ + H2 + 8 Oxidized-ferredoxins  (cytosol)
Subsystem: nitrogen fixation I (ferredoxin)

1. RXN-8926
   Isobutyryl-CoA + 3 H2O + H+ + 2 Malonyl-acyl-carrierprotein- <=> (E)-8-methyl-6-nonenoate + 4 O2 + CoA + 2 ACP  (cytosol)
2. rxn41088_c
   9 NADPH + 8 H+ + Isobutyryl-CoA + 2 Malonyl-acyl-carrierprotein- <=> 5 H2O + 9 NADP + CoA + 2 ACP + (E)-8-methyl-6-nonenoate  (cytosol)
Subsystem: capsaicin biosynthesis